S73_minglc_871_04-11-2021 (andreas-wagner-uzh/community-assembly-2022): genome-scale metabolic model of an organism or community that the file does not name
File S73_minglc_871_04-11-2021.xml in the GitHub repository andreas-wagner-uzh/community-assembly-2022.

The model has 2163 reactions, 5616 metabolites and 0 genes. Metabolites by compartment: cytosol 4836, periplasm 447, extracellular space 333.
The model file names no subsystems; reactions are grouped by the subsystem or pathway that their identifiers have in BiGG, VMH, KEGG or MetaCyc, so a group may be only a fragment of its pathway.

Subsystems (reactions, genes):
- Transport: 775, 0
- Reactions with no subsystem: 731, 0
- Exchange and demand reactions: 315, 0
- Purine metabolism: 17, 0
- Arginine and proline metabolism: 13, 0
- Tyrosine metabolism: 12, 0
- Cysteine and methionine metabolism: 11, 0
- Pyrimidine metabolism: 10, 0
- Benzoate degradation: 10, 0
- Aminobenzoate degradation: 9, 0
- Glycine, serine and threonine metabolism: 8, 0
- Phenylalanine metabolism: 8, 0
- Folate biosynthesis: 8, 0
- Glycolysis / Gluconeogenesis: 7, 0
- Methane metabolism: 7, 0
- Flavonoid biosynthesis: 7, 0
- Riboflavin metabolism: 7, 0
- Caffeine metabolism: 7, 0
- Butanoate metabolism: 7, 0
- C5-Branched dibasic acid metabolism: 6, 0
- Primary bile acid biosynthesis: 6, 0
- Alanine, aspartate and glutamate metabolism: 6, 0
- Lysine biosynthesis: 5, 0
- Pantothenate and CoA biosynthesis: 5, 0
- Histidine metabolism: 5, 0
- Porphyrin and chlorophyll metabolism: 5, 0
- Toluene degradation: 5, 0
- Pyruvate metabolism: 5, 0
- One carbon pool by folate: 5, 0
- Sulfur metabolism: 5, 0
- Pentose and glucuronate interconversions: 5, 0
- Pentose phosphate pathway: 5, 0
- Propanoate metabolism: 4, 0
- Lysine degradation: 4, 0
- Glycerophospholipid metabolism: 4, 0
- Cyanoamino acid metabolism: 4, 0
- Tryptophan metabolism: 4, 0
- Fructose and mannose metabolism: 4, 0
- Galactose metabolism: 4, 0
- Phenylpropanoid biosynthesis: 4, 0
- Starch and sucrose metabolism: 3, 0
- Phenylalanine, tyrosine and tryptophan biosynthesis: 3, 0
- Nicotinate and nicotinamide metabolism: 3, 0
- Steroid biosynthesis: 3, 0
- Amino sugar and nucleotide sugar metabolism: 3, 0
- Retinol metabolism: 3, 0
- Glyoxylate and dicarboxylate metabolism: 3, 0
- beta-Alanine metabolism: 3, 0
- Isoflavonoid biosynthesis: 2, 0
- Carbon fixation pathways in prokaryotes: 2, 0
- propene degradation: 2, 0
- Valine, leucine and isoleucine biosynthesis: 2, 0
- Carbon fixation in photosynthetic organisms: 2, 0
- Terpenoid backbone biosynthesis: 2, 0
- Chlorocyclohexane and chlorobenzene degradation: 2, 0
- Vitamin B6 metabolism: 2, 0
- Streptomycin biosynthesis: 2, 0
- Valine, leucine and isoleucine degradation: 2, 0
- Carotenoid biosynthesis: 2, 0
- Ascorbate and aldarate metabolism: 2, 0
- Steroid hormone biosynthesis: 2, 0
- L-leucine degradation III: 1, 0
- Insect hormone biosynthesis: 1, 0
- catechol degradation to beta-ketoadipate: 1, 0
- D-arabinose degradation II: 1, 0
- Citrate cycle (TCA cycle): 1, 0
- adenosylcobalamin biosynthesis II (aerobic): 1, 0
- glycine betaine biosynthesis IV (from glycine): 1, 0
- mannitol biosynthesis: 1, 0
- Glutathione metabolism: 1, 0
- L-valine degradation I: 1, 0
- Thiamine metabolism: 1, 0
- hydrogen oxidation II (aerobic, NAD): 1, 0
- Fluorobenzoate degradation: 1, 0
- patulin biosynthesis: 1, 0
- Isoquinoline alkaloid biosynthesis: 1, 0
- L-proline biosynthesis II (from arginine): 1, 0
- Fatty acid elongation: 1, 0
- superpathway of ergosterol biosynthesis I: 1, 0
- arachidonate metabolites biosynthesis: 1, 0
- acetyl-CoA fermentation to butanoate II: 1, 0
- Phosphonate and phosphinate metabolism: 1, 0
- Polyketide sugar unit biosynthesis: 1, 0
- iron reduction and absorption: 1, 0
- Tropane, piperidine and pyridine alkaloid biosynthesis: 1, 0
- acetyl-CoA biosynthesis II (NADP-dependent pyruvate dehydrogenase): 1, 0
- Spodoptera littoralis pheromone biosynthesis: 1, 0
- phytyl diphosphate biosynthesis: 1, 0
- 2'-deoxymugineic acid phytosiderophore biosynthesis: 1, 0
- Xylene degradation: 1, 0
- Biosynthesis of 12-, 14- and 16-membered macrolides: 1, 0
- hydrogen oxidation III (anaerobic, NADP): 1, 0
- rubber biosynthesis: 1, 0
- choline-O-sulfate degradation: 1, 0
- DDT degradation: 1, 0
- trehalose degradation V: 1, 0
- L-glutamate degradation V (via hydroxyglutarate): 1, 0
- Synthesis and degradation of ketone bodies: 1, 0
- Arachidonic acid metabolism: 1, 0
- N-methyl-Δ1-pyrrolinium cation biosynthesis: 1, 0
- Ubiquinone and other terpenoid-quinone biosynthesis: 1, 0
- 4-chlorocatechol degradation: 1, 0
- Biosynthesis of unsaturated fatty acids: 1, 0
- D-Alanine metabolism: 1, 0
- Biotin metabolism: 1, 0

Biomass reaction ECOLI_1_Biomass: H2O [cytosol] + ATP [cytosol] + NAD [cytosol] + NADP [cytosol] + CoA [cytosol] + FAD [cytosol] + Pyridoxal phosphate [cytosol] + S-Adenosyl-L-methionine [cytosol] + Fe2+ [cytosol] + L-Glutamate [cytosol] + Heme [cytosol] + Manganese [cytosol] + Glycine [cytosol] + Zn2+ [cytosol] + L-Alanine [cytosol] + GTP [cytosol] + L-Lysine [cytosol] + L-Aspartate [cytosol] + Sulfate [cytosol] + L-Arginine [cytosol] + CTP [cytosol] + L-Glutamine [cytosol] + L-Serine [cytosol] + TPP [cytosol] + L-Methionine [cytosol] + UTP [cytosol] + Ca2+ [cytosol] + L-Tryptophan [cytosol] + L-Phenylalanine [cytosol] + L-Tyrosine [cytosol] + L-Cysteine [cytosol] + Tetrahydrofolate [cytosol] + C00115 [cytosol] + L-Leucine [cytosol] + dATP [cytosol] + L-Histidine [cytosol] + 5-10-Methylenetetrahydrofolate [cytosol] + L-Proline [cytosol] + L-Asparagine [cytosol] + Co2+ [cytosol] + L-Valine [cytosol] + L-Threonine [cytosol] + 10-Formyltetrahydrofolate [cytosol] + K+ [cytosol] + Riboflavin [cytosol] + dGTP [cytosol] + Mg [cytosol] + L-Isoleucine [cytosol] + dCTP [cytosol] + TTP [cytosol] + Siroheme [cytosol] + NH3 [cytosol] + C03543 [cytosol] + 2-Octaprenyl-6-hydroxyphenol [cytosol] + kdo2-lipid iva [extracellular space] + Molybdate [cytosol] + cu2 [cytosol] + fe3 [cytosol] + murein5px4p [periplasm] + Phosphatidylethanolamine (dihexadecanoyl, n-C16:0) [cytosol] + pe160 [periplasm] + Phosphatidylethanolamine (dihexadec-9enoyl, n-C16:1) [cytosol] + pe161 [periplasm] => ADP [cytosol] + Phosphate [cytosol] + PPi [cytosol] + H+ [cytosol]

Biomass reaction E. coli biomass objective function (iJO1366) - WT - with 53.95 GAM estimate: 0.000223 2-Demethylmenaquinol 8 [cytosol] + 2.5e-05 [2Fe-2S] iron-sulfur cluster [cytosol] + 0.000248 [4Fe-4S] iron-sulfur cluster [cytosol] + 48.7529 H2O [cytosol] + 54.12 ATP [cytosol] + 0.001787 NAD [cytosol] + 4.5e-05 NADH [cytosol] + 0.000335 NADPH [cytosol] + 0.000112 NADP [cytosol] + 0.000168 CoA [cytosol] + 0.000223 FAD [cytosol] + 0.000223 Pyridoxal phosphate [cytosol] + 0.000223 S-Adenosyl-L-methionine [cytosol] + 0.006388 Fe2+ [cytosol] + 0.000279 Acetyl-CoA [cytosol] + 0.255712 L-Glutamate [cytosol] + 0.000223 Heme [cytosol] + 0.000658 Manganese [cytosol] + 0.595297 Glycine [cytosol] + 0.000324 Zn2+ [cytosol] + 0.499149 L-Alanine [cytosol] + 0.209121 GTP [cytosol] + 0.333448 L-Lysine [cytosol] + 0.234232 L-Aspartate [cytosol] + 0.000223 GSH [cytosol] + 0.004126 Sulfate [cytosol] + 0.28742 L-Arginine [cytosol] + 0.129799 CTP [cytosol] + 0.255712 L-Glutamine [cytosol] + 0.209684 L-Serine [cytosol] + 0.000223 TPP [cytosol] + 0.149336 L-Methionine [cytosol] + 0.140101 UTP [cytosol] + 0.004952 Ca2+ [cytosol] + 0.055234 L-Tryptophan [cytosol] + 0.180021 L-Phenylalanine [cytosol] + 0.133993 L-Tyrosine [cytosol] + 3.1e-05 Malonyl-CoA [cytosol] + 9.8e-05 Succinyl-CoA [cytosol] + 0.088988 L-Cysteine [cytosol] + 0.000223 Tetrahydrofolate [cytosol] + 2e-06 btn [cytosol] + 0.437778 L-Leucine [cytosol] + 0.024805 dATP [cytosol] + 0.03327 Putrescine [cytosol] + 0.092056 L-Histidine [cytosol] + 0.000223 5-10-Methylenetetrahydrofolate [cytosol] + 0.214798 L-Proline [cytosol] + 0.234232 L-Asparagine [cytosol] + 2.4e-05 Co2+ [cytosol] + 0.154187 glycogen [cytosol] + 0.411184 L-Valine [cytosol] + 0.246506 L-Threonine [cytosol] + 0.000223 adocbl [cytosol] + 0.000223 10-Formyltetrahydrofolate [cytosol] + 0.18569 K+ [cytosol] + 0.000223 chor [cytosol] + 0.000223 Riboflavin [cytosol] + 0.025612 dGTP [cytosol] + 0.000307 ni2 [cytosol] + 0.008253 Mg [cytosol] + 0.006744 Spermidine [cytosol] + 0.000223 QH2 [cytosol] + 0.282306 L-Isoleucine [cytosol] + 0.000223 5mthf [cytosol] + 0.025612 dCTP [cytosol] + 0.024805 TTP [cytosol] + 0.004952 cl [cytosol] + 0.000223 Siroheme [cytosol] + 0.012379 NH3 [cytosol] + 5.5e-05 udcpdp [cytosol] + 0.000223 Menaquinol [cytosol] + 7e-06 Molybdate [cytosol] + 0.000116 Bis-molybdopterin guanine dinucleotide [cytosol] + 0.002944 clpn160 [periplasm] + 0.00229 clpn161 [periplasm] + 0.00118 clpn181 [periplasm] + 0.008151 colipa [extracellular space] + 0.000674 cu2 [cytosol] + 0.000223 Enterochelin [cytosol] + 0.007428 fe3 [cytosol] + 0.000223 Heme O C49H56FeN4O5 [cytosol] + 3e-06 Lipoate (protein bound) [cytosol] + 7e-06 Molybdopterin cytosine dinucleotide [cytosol] + 7e-06 Molybdopterin guanine dinucleotide [cytosol] + 0.001345 murein3p3p [periplasm] + 0.000605 murein3px4p [periplasm] + 0.005381 murein4p4p [periplasm] + 0.005448 murein4px4p [periplasm] + 0.000673 murein4px4px4p [periplasm] + 0.012366 Phosphatidylethanolamine (dihexadecanoyl, n-C16:0) [cytosol] + 0.031798 pe160 [periplasm] + 0.009618 Phosphatidylethanolamine (dihexadec-9enoyl, n-C16:1) [cytosol] + 0.024732 pe161 [periplasm] + 0.004957 Phosphatidylethanolamine (dioctadec-11-enoyl, n-C18:1) [cytosol] + 0.012747 pe181 [periplasm] + 0.005707 Phosphatidylglycerol (dihexadecanoyl, n-C16:0) [cytosol] + 0.004892 pg160 [periplasm] + 0.004439 Phosphatidylglycerol (dihexadec-9-enoyl, n-C16:1) [cytosol] + 0.003805 pg161 [periplasm] + 0.002288 Phosphatidylglycerol (dioctadec-11-enoyl, n-C18:1) [cytosol] + 0.001961 pg181 [periplasm] => 53.95 ADP [cytosol] + 53.9459 Phosphate [cytosol] + 0.749831 PPi [cytosol] + 53.95 H+ [cytosol]